AGORA2 Bacillus atrophaeus DJHJ8: Pyruvate metabolism
Organism: Bacillus atrophaeus DJHJ8
16 reactions and 20 genes.

1. aldehyde dehydrogenase (aminoacetaldehyde, nad[c]) (AACGLYDH), EC 1.2.1.3
   Aminoacetaldehyde + Water + Nicotinamide adenine dinucleotide <-> Glycine + 2 proton + Nicotinamide adenine dinucleotide - reduced  (cytosol)
   Genes: Bacillus_atrophaeus_DJHJ8__.RAST.CDS.2729 or Bacillus_atrophaeus_DJHJ8__.RAST.CDS.2329 or Bacillus_atrophaeus_DJHJ8__.RAST.CDS.2545 or Bacillus_atrophaeus_DJHJ8__.RAST.CDS.3998

2. acetaldehyde dehydrogenase (acetylating) (ACALD), EC 1.2.1.10
   Acetaldehyde + Coenzyme A + Nicotinamide adenine dinucleotide <-> Acetyl-CoA + proton + Nicotinamide adenine dinucleotide - reduced  (cytosol)

3. Acetyl-CoA:carbon-dioxide ligase (ADP-forming) (ACCOACL), EC 6.4.1.2
   Acetyl-CoA + Carboxybiotin-carboxyl-carrier protein -> Holocarboxylase (biotin covalent bound to Lys residue of apoC) + Malonyl-CoA  (cytosol)
   Genes: (Bacillus_atrophaeus_DJHJ8__.RAST.CDS.3059 or Bacillus_atrophaeus_DJHJ8__.RAST.CDS.188) and (Bacillus_atrophaeus_DJHJ8__.RAST.CDS.187 or Bacillus_atrophaeus_DJHJ8__.RAST.CDS.3059)

4. phosphotransacetylase (PTAr), EC 2.3.1.8
   Acetyl-CoA + hydrogenphosphate <-> Acetyl phosphate + Coenzyme A  (cytosol)
   Genes: Bacillus_atrophaeus_DJHJ8__.RAST.CDS.2312

5. acetate kinase (ACKr), EC 2.7.2.1
   Acetate + ATP <-> Acetyl phosphate + ADP  (cytosol)
   Genes: Bacillus_atrophaeus_DJHJ8__.RAST.CDS.170

6. acylphosphatase (2) (ACYP_2), EC 3.6.1.7
   Acetyl phosphate + Water -> Acetate + proton + hydrogenphosphate  (cytosol)
   Genes: Bacillus_atrophaeus_DJHJ8__.RAST.CDS.3971

7. 2-Oxogluterate synthase (AKGS), EC 1.2.4.2, 1.8.1.4, 2.3.1.61
   Carbon dioxide + Nicotinamide adenine dinucleotide - reduced + Succinyl-CoA -> 2-Oxoglutarate + Coenzyme A + Nicotinamide adenine dinucleotide  (cytosol)
   Genes: Bacillus_atrophaeus_DJHJ8__.RAST.CDS.2735 or Bacillus_atrophaeus_DJHJ8__.RAST.CDS.2734

8. alcohol dehydrogenase (glycerol) (ALCD19), EC 1.1.1.1
   D-Glyceraldehyde + proton + Nicotinamide adenine dinucleotide - reduced <-> Glycerol + Nicotinamide adenine dinucleotide  (cytosol)
   Genes: Bacillus_atrophaeus_DJHJ8__.RAST.CDS.1503

9. alcohol dehydrogenase (butanol) (ALCD4), EC 1.1.1.-
   butanol + Nicotinamide adenine dinucleotide <-> Butanal + proton + Nicotinamide adenine dinucleotide - reduced  (cytosol)
   Genes: unknown gene and (Bacillus_atrophaeus_DJHJ8__.RAST.CDS.1631 or Bacillus_atrophaeus_DJHJ8__.RAST.CDS.1632)

10. Lactaldehyde Dehydrogenase (LCADi), EC 1.2.1.22
   Water + (S)-lactaldehyde + Nicotinamide adenine dinucleotide -> 2 proton + L-lactate + Nicotinamide adenine dinucleotide - reduced  (cytosol)
   Genes: Bacillus_atrophaeus_DJHJ8__.RAST.CDS.1613 and Bacillus_atrophaeus_DJHJ8__.RAST.CDS.1613

11. L-Lactate dehydrogenase, irreversible (L_LACD)
   2 Ferricytochrome c + L-lactate -> 2 Ferrocytochrome C + 2 proton + Pyruvate  (cytosol)
   Genes: Bacillus_atrophaeus_DJHJ8__.RAST.CDS.3549

12. pyruvate oxidase (POX), EC 1.2.2.2
   Water + Pyruvate + Ubiquinone-8 -> Acetate + Carbon dioxide + Ubiquinol-8  (cytosol)
   Genes: Bacillus_atrophaeus_DJHJ8__.RAST.CDS.3698

13. L-Lactate dehydrogenase (ubiquinone) (L_LACD2), EC 1.1.2.3
   L-lactate + Ubiquinone-8 -> Pyruvate + Ubiquinol-8  (cytosol)
   Genes: Bacillus_atrophaeus_DJHJ8__.RAST.CDS.3549

14. L-Lactate dehydrogenase (menaquinone) (L_LACD3), EC 1.1.2.3
   L-lactate + Menaquinone 8 -> Menaquinol 8 + Pyruvate  (cytosol)
   Genes: Bacillus_atrophaeus_DJHJ8__.RAST.CDS.3549

15. Malic Enzyme (NADP) (ME2), EC 1.1.1.40
   L-malate + Nicotinamide adenine dinucleotide phosphate -> Carbon dioxide + Nicotinamide adenine dinucleotide phosphate - reduced + Pyruvate  (cytosol)
   Genes: Bacillus_atrophaeus_DJHJ8__.RAST.CDS.186

16. Methylglyoxal Synthase (MGSA), EC 4.2.3.3
   Dihydroxyacetone phosphate -> methylglyoxal + hydrogenphosphate  (cytosol)
   Genes: Bacillus_atrophaeus_DJHJ8__.RAST.CDS.2900